# Cardiolipin Biosynthesis CL(18:1(9Z)/22:5(7Z,10Z,13Z,16Z,19Z)/20:4(5Z,8Z,11Z,14Z)/20:5(5Z,8Z,11Z,14Z,17Z)) (SMP0293685, PW299312)

Organism: Mus musculus
Category: Metabolite Pathway / Metabolic
Propagated by homology from PW217895

## Reactions among these elements
1. Dihydroxyacetone phosphate + NADH => Glycerol 3-phosphate + NAD; catalysed by Glycerol-3-phosphate dehydrogenase [NAD(+)], cytoplasmic (Gpd1)
2. Oleoyl-CoA + Glycerol 3-phosphate => Coenzyme A + LysoPA(18:1(9Z)/0:0); catalysed by Glycerol-3-phosphate acyltransferase (Gpam), glycerol-3-phosphate acyltransferase
3. LysoPA(18:1(9Z)/0:0) + Clupanodonoyl-CoA => PA(18:1(9Z)/22:5(7Z,10Z,13Z,16Z,19Z)) + Coenzyme A; catalysed by 1-Acyl-sn-glycerol-3-phosphate acyltransferase epsilon (Agpat5)
4. Cytidine triphosphate + PA(18:1(9Z)/22:5(7Z,10Z,13Z,16Z,19Z)) => Pyrophosphate + CDP-DG(18:1(9Z)/22:5(7Z,10Z,13Z,16Z,19Z)); catalysed by Phosphatidate cytidylyltransferase 2 (Cds2)
5. CDP-DG(18:1(9Z)/22:5(7Z,10Z,13Z,16Z,19Z)) + Glycerol 3-phosphate => PGP(18:1(9Z)/22:5(7Z,10Z,13Z,16Z,19Z)) + Cytidine monophosphate; catalysed by CDP-diacylglycerol--glycerol-3-phosphate 3-phosphatidyltransferase, mitochondrial (Pgs1)

## Proteins
Glycerol-3-phosphate dehydrogenase [NAD(+)], cytoplasmic (Gpd1, P13707); Glycerol-3-phosphate dehydrogenase [NAD(+)], cytoplasmic (Gpd1, Q5DTS5); 1-Acyl-sn-glycerol-3-phosphate acyltransferase epsilon (Agpat5, Q9D1E8); 1-acyl-sn-glycerol-3-phosphate acyltransferase epsilon (Agpat5, Q8CGN6); Phosphatidate cytidylyltransferase 2 (Cds2, Q99L43); Phosphatidate cytidylyltransferase 2 (Cds2, Q6NSU1); CDP-diacylglycerol--glycerol-3-phosphate 3-phosphatidyltransferase, mitochondrial (Pgs1, Q8BHF7); CDP-diacylglycerol--glycerol-3-phosphate 3-phosphatidyltransferase, mitochondrial (Pgs1, Q8R4R7); Phosphatidylglycerophosphatase and protein-tyrosine phosphatase 1 (Ptpmt1, Q66GT5); Phosphatidylglycerophosphatase and protein-tyrosine phosphatase 1 (Ptpmt1, Q9D622); Glycerol-3-phosphate acyltransferase; Cardiolipin synthase

## Genes in the diagram
Gpam, Crls1

## Metabolites
CDP-DG(18:1(9Z)/22:5(7Z,10Z,13Z,16Z,19Z)); CDP-DG(20:4(5Z,8Z,11Z,14Z)/20:5(5Z,8Z,11Z,14Z,17Z)); Clupanodonoyl-CoA; Coenzyme A; Cytidine monophosphate; Cytidine triphosphate; Dihydroxyacetone phosphate; Glycerol 3-phosphate; Hydrogen Ion; LysoPA(18:1(9Z)/0:0); NAD; NADH; Oleoyl-CoA; PA(18:1(9Z)/22:5(7Z,10Z,13Z,16Z,19Z)); PG(16:0/16:0); PGP(18:1(9Z)/22:5(7Z,10Z,13Z,16Z,19Z)); Phosphate; Pyrophosphate; Water

## Description
Cardiolipin (CL) is an important component of the inner mitochondrial membrane where it constitutes about 20% of the total lipid composition. It is essential for the optimal function of numerous enzymes that are involved in mitochondrial energy metabolism (Wikipedia). Cardiolipin biosynthesis occurs mainly in the mitochondria, but there also exists an alternative synthesis route for CDP-diacylglycerol that takes place in the endoplasmic reticulum. This second route may supplement this pathway. All membrane-localized enzymes are coloured dark green in the image. First, dihydroxyacetone phosphate (or glycerone phosphate) from glycolysis is used by the cytosolic enzyme glycerol-3-phosphate dehydrogenase [NAD(+)] to synthesize sn-glycerol 3-phosphate. Second, the mitochondrial outer membrane enzyme glycerol-3-phosphate acyltransferase esterifies an acyl-group to the sn-1 position of sn-glycerol 3-phosphate to form 1-acyl-sn-glycerol 3-phosphate (lysophosphatidic acid or LPA). Third, the enzyme 1-acyl-sn-glycerol-3-phosphate acyltransferase converts LPA into phosphatidic acid (PA or 1,2-diacyl-sn-glycerol 3-phosphate) by esterifying an acyl-group to the sn-2 position of the glycerol backbone. PA is then transferred to the inner mitochondrial membrane to continue cardiolipin synthesis. Fourth, magnesium-dependent phosphatidate cytidylyltransferase catalyzes the conversion of PA into CDP-diacylglycerol. Fifth, CDP-diacylglycerol--glycerol-3-phosphate 3-phosphatidyltransferase synthesizes phosphatidylglycerophosphate (PGP). Sixth, phosphatidylglycerophosphatase and protein-tyrosine phosphatase dephosphorylates PGP to form phosphatidylglycerol (PG). Last, cardiolipin synthase catalyzes the synthesis of cardiolipin by transferring a phosphatidyl group from a second CDP-diacylglycerol to PG. It requires a divalent metal cation cofactor.

## References
PMID 3027100, PMID 3755721, PMID 3015943, PMID 1721057, PMID 16682971, PMID 16141072